Pathway: Metabolic pathways - Acinetobacter oleivorans (part 8 of 8)
KEGG pathway acd01100
Organism: Acinetobacter oleivorans (Prokaryotes > Bacteria > other Gammaproteobacteria > Acinetobacter)
Projected from a reference pathway through KEGG orthologs, so not all of it need apply to this organism.

Further reactions
D-Glucose 6-phosphate <=> D-Fructose 6-phosphate (R00771, EC 5.3.1.9). Catalysed by glucose-6-phosphate isomerase: pgi.
Glutathione <=> Cys-Gly. Glutathione + H2O <=> Cys-Gly + L-Glutamate (R00494, EC 3.4.19.13). Catalysed by gamma-glutamyltranspeptidase / glutathione hydrolase: AOLE_15155.
Cys-Gly <=> Glycine + L-Cysteine. Cys-Gly + H2O <=> L-Cysteine + Glycine (R00899, EC 3.4.11.1, 3.4.11.2, 3.4.13.-). Catalysed by leucyl aminopeptidase: AOLE_18260; aminopeptidase N: pepN (AOLE_06705); dipeptidase D: AOLE_05665.
Glutathione <=> (5-L-Glutamyl)-L-amino acid. Glutathione + L-Amino acid <=> Cys-Gly + (5-L-Glutamyl)-L-amino acid (R01262, EC 2.3.2.2). Catalysed by gamma-glutamyltranspeptidase / glutathione hydrolase: AOLE_15155.
Glutathione <=> R-S-Glutathione. RX + Glutathione <=> Halide + R-S-Glutathione (R03522, EC 2.5.1.18). Catalysed by glutathione S-transferase: AOLE_00075, AOLE_06170, AOLE_06730, AOLE_11225, AOLE_11605, AOLE_13420, AOLE_13455, AOLE_17410, AOLE_18655.
R-S-Glutathione <=> R-S-Cysteinylglycine. R-S-Glutathione + H2O <=> R-S-Cysteinylglycine + L-Glutamate (R03916, EC 2.3.2.2). Catalysed by gamma-glutamyltranspeptidase / glutathione hydrolase: AOLE_15155.
R-S-Cysteinylglycine <=> S-Substituted L-cysteine. R-S-Cysteinylglycine + H2O <=> S-Substituted L-cysteine + Glycine (R04951, EC 3.4.11.1, 3.4.11.2, 3.4.13.-). Catalysed by leucyl aminopeptidase: AOLE_18260; aminopeptidase N: pepN; dipeptidase D: AOLE_05665.
Glutathione disulfide <=> Glutathione. 2 Glutathione + NADP+ <=> Glutathione disulfide + NADPH + H+ (R00115, EC 1.8.1.7). Catalysed by glutathione reductase (NADPH): AOLE_07605.
Glutathione disulfide <=> Glutathione. Hydrogen peroxide + 2 Glutathione <=> Glutathione disulfide + 2 H2O (R00274, EC 1.11.1.9). Catalysed by glutathione peroxidase: AOLE_11335, AOLE_18550.
L-Fuculose 1-phosphate <=> Glycerone phosphate. L-Fuculose 1-phosphate <=> Glycerone phosphate + (S)-Lactaldehyde (R02262, EC 4.1.2.17). Catalysed by L-fuculose-phosphate aldolase: AOLE_18335.
Nitroalkane <=> Nitrite. Ethylnitronate + Oxygen + Reduced FMN <=> Acetaldehyde + Nitrite + FMN + H2O (R00025, EC 1.13.12.16). Catalysed by nitronate monooxygenase: AOLE_04690.
(R)-Malate <=> Pyruvate. (R)-Malate + NAD+ <=> Pyruvate + CO2 + NADH + H+ (R00215, EC 1.1.1.83). Catalysed by tartrate dehydrogenase/decarboxylase / D-malate dehydrogenase: AOLE_15445.
(R,R)-Tartaric acid <=> Oxaloacetate. (R,R)-Tartaric acid <=> Oxaloacetate + H2O (R00339, EC 4.2.1.32). Catalysed by L(+)-tartrate dehydratase alpha subunit: AOLE_13655; L(+)-tartrate dehydratase beta subunit: AOLE_13660.
4-Hydroxy-2-oxoglutarate <=> Glyoxylate. 4-Hydroxy-2-oxoglutarate <=> Pyruvate + Glyoxylate (R00470, EC 4.1.3.42). Catalysed by 2-dehydro-3-deoxyphosphogluconate aldolase / (4S)-4-hydroxy-2-oxoglutarate aldolase: AOLE_16990.
L-Asparagine <=> L-Aspartate. L-Asparagine + H2O <=> L-Aspartate + Ammonia (R00485, EC 3.5.1.1, 3.5.1.38). Catalysed by L-asparaginase: AOLE_17305; glutamin-(asparagin-)ase: AOLE_11355.
ITP <=> IMP. ITP + H2O <=> IMP + Diphosphate (R00720, EC 3.6.1.66). Catalysed by XTP/dITP diphosphohydrolase: AOLE_17070; nucleoside triphosphate diphosphatase: mazG.
ITP <=> IDP. ATP + IDP <=> ADP + ITP (R00722, EC 2.7.4.6). Catalysed by nucleoside-diphosphate kinase: ndk.
Ethanol <=> Acetaldehyde. Ethanol + NADP+ <=> Acetaldehyde + NADPH + H+ (R00746, EC 1.1.1.2). Catalysed by alcohol/geraniol dehydrogenase (NADP+): AOLE_00200; alcohol dehydrogenase (NADP+): AOLE_09185.
Ethanol <=> Acetaldehyde. Ethanol + NAD+ <=> Acetaldehyde + NADH + H+ (R00754, EC 1.1.1.1). Catalysed by alcohol dehydrogenase: AOLE_03630, AOLE_06970; S-(hydroxymethyl)glutathione dehydrogenase / alcohol dehydrogenase: AOLE_09790; alcohol dehydrogenase: AOLE_06670.
ADP-ribose <=> D-Ribose 5-phosphate. ADP-ribose + H2O <=> AMP + D-Ribose 5-phosphate (R01054, EC 3.6.1.13, 3.6.1.-). Catalysed by ADP-ribose diphosphatase: AOLE_18150.
O-Acetyl-L-homoserine <=> L-Homocysteine. O-Acetyl-L-homoserine + Hydrogen sulfide <=> L-Homocysteine + Acetate (R01287, EC 2.5.1.49). Catalysed by O-acetylhomoserine (thiol)-lyase: AOLE_01340.
Acyl-[acyl-carrier protein] <=> trans-2,3-Dehydroacyl-[acyl-carrier protein]. Acyl-[acyl-carrier protein] + NADP+ <=> trans-2,3-Dehydroacyl-[acyl-carrier protein] + NADPH + H+ (R01404, EC 1.3.1.10). Catalysed by enoyl-[acyl-carrier protein] reductase I: AOLE_16760.
D-Xylonate <=> 2-Dehydro-3-deoxy-D-xylonate. D-Xylonate <=> 2-Dehydro-3-deoxy-D-xylonate + H2O (R02429, EC 4.2.1.82). Catalysed by xylonate dehydratase: AOLE_09150.
Cob(I)alamin <=> Cobamide coenzyme. ATP + Cob(I)alamin <=> Triphosphate + Cobamide coenzyme (R01492, EC 2.5.1.17). Catalysed by cob(I)alamin adenosyltransferase: AOLE_02845.
Deoxycytidine <=> dCMP. dCMP + H2O <=> Deoxycytidine + Orthophosphate (R01664, EC 3.1.3.5). Catalysed by 5'-nucleotidase: AOLE_09870; 5'/3'-nucleotidase: AOLE_04990.
Pyridoxal <=> Pyridoxamine. Pyridoxamine + H2O + Oxygen <=> Pyridoxal + Ammonia + Hydrogen peroxide (R01710, EC 1.4.3.5). Catalysed by pyridoxamine 5'-phosphate oxidase: AOLE_00790.
Pyridoxal <=> Pyridoxine. Pyridoxine + Oxygen <=> Pyridoxal + Hydrogen peroxide (R01711, EC 1.4.3.5). Catalysed by pyridoxamine 5'-phosphate oxidase: AOLE_00790.
(R)-S-Lactoylglutathione <=> (R)-Lactate. (R)-S-Lactoylglutathione + H2O <=> Glutathione + (R)-Lactate (R01736, EC 3.1.2.6). Catalysed by hydroxyacylglutathione hydrolase: AOLE_06195, AOLE_17515.
2-Keto-D-gluconic acid <=> D-Gluconic acid. D-Gluconic acid + NADP+ <=> 2-Keto-D-gluconic acid + NADPH + H+ (R01739, EC 1.1.1.215). Catalysed by glyoxylate/hydroxypyruvate/2-ketogluconate reductase: AOLE_05810.
O-Acetyl-L-homoserine <=> L-Homoserine. Acetyl-CoA + L-Homoserine <=> CoA + O-Acetyl-L-homoserine (R01776, EC 2.3.1.31). Catalysed by homoserine O-acetyltransferase/O-succinyltransferase: metX.
Quinate <=> 3-Dehydroquinate. Quinate + PQQ <=> PQQH2 + 3-Dehydroquinate (R01873, EC 1.1.5.8). Catalysed by quinate dehydrogenase (quinone): AOLE_08450.
O-Acetyl-L-homoserine <=> L-Homocysteine. O-Acetyl-L-homoserine + Thiosulfate + Thioredoxin + H+ <=> L-Homocysteine + Sulfite + Thioredoxin disulfide + Acetate (R02026). Catalysed by O-acetylhomoserine (thiol)-lyase: AOLE_01340.
Arachidonate <=> Phosphatidylcholine. Phosphatidylcholine + H2O <=> 1-Acyl-sn-glycero-3-phosphocholine + Arachidonate (R01317, EC 3.1.1.4). Catalysed by phospholipase A1/A2: AOLE_08230.
Nicotinamide-beta-riboside <=> Nicotinamide D-ribonucleotide. Nicotinamide D-ribonucleotide + H2O <=> Nicotinamide-beta-riboside + Orthophosphate (R02323, EC 3.1.3.5). Catalysed by 5'-nucleotidase: AOLE_09870; 5'/3'-nucleotidase: AOLE_04990.
Nicotinamide D-ribonucleotide <=> NAD+. NAD+ + H2O <=> AMP + Nicotinamide D-ribonucleotide (R00103, EC 3.6.1.22, 3.6.1.9). Catalysed by NAD+ diphosphatase: AOLE_14080; nucleoside triphosphate diphosphatase: mazG.
Nicotinamide D-ribonucleotide <=> Nicotinamide. Nicotinamide D-ribonucleotide + Diphosphate <=> Nicotinamide + 5-Phospho-alpha-D-ribose 1-diphosphate (R01271, EC 2.4.2.12). Catalysed by nicotinamide phosphoribosyltransferase: AOLE_09240.
Nicotinamide D-ribonucleotide <=> Nicotinate D-ribonucleotide. Nicotinamide D-ribonucleotide + H2O <=> Nicotinate D-ribonucleotide + Ammonia (R02322, EC 3.5.1.42). Catalysed by nicotinamide-nucleotide amidase: AOLE_11780, AOLE_13495.
Deoxyuridine <=> dUMP. dUMP + H2O <=> Deoxyuridine + Orthophosphate (R02102, EC 3.1.3.5). Catalysed by 5'-nucleotidase: AOLE_09870; 5'/3'-nucleotidase: AOLE_04990.
(R)-S-Lactoylglutathione <=> Methylglyoxal. (R)-S-Lactoylglutathione <=> Glutathione + Methylglyoxal (R02530, EC 4.4.1.5). Catalysed by lactoylglutathione lyase: AOLE_05015.
beta-D-Fructose 6-phosphate <=> alpha-D-Glucose 6-phosphate. alpha-D-Glucose 6-phosphate <=> beta-D-Fructose 6-phosphate (R02740, EC 5.3.1.9). Catalysed by glucose-6-phosphate isomerase: pgi.
3-Oxoacyl-[acyl-carrier protein] <=> (3R)-3-Hydroxyacyl-[acyl-carrier protein]. (3R)-3-Hydroxyacyl-[acyl-carrier protein] + NADP+ <=> 3-Oxoacyl-[acyl-carrier protein] + NADPH + H+ (R02767, EC 1.1.1.100). Catalysed by 3-oxoacyl-[acyl-carrier protein] reductase: fabG, AOLE_08550, AOLE_11635, AOLE_12545, AOLE_15575, AOLE_16810.
(3R)-3-Hydroxyacyl-[acyl-carrier protein] <=> trans-2,3-Dehydroacyl-[acyl-carrier protein]. (3R)-3-Hydroxyacyl-[acyl-carrier protein] <=> trans-2,3-Dehydroacyl-[acyl-carrier protein] + H2O (R10208, EC 4.2.1.59). Catalysed by 3-hydroxyacyl-[acyl-carrier-protein] dehydratase: fabZ.
UDP-N-acetylmuramoyl-L-alanyl-gamma-D-glutamyl-L-lysine <=> UDPMurNAc(oyl-L-Ala-D-gamma-Glu-L-Lys-D-Ala-D-Ala). ATP + UDP-N-acetylmuramoyl-L-alanyl-gamma-D-glutamyl-L-lysine + D-Alanyl-D-alanine <=> ADP + Orthophosphate + UDPMurNAc(oyl-L-Ala-D-gamma-Glu-L-Lys-D-Ala-D-Ala) (R04573, EC 6.3.2.10). Catalysed by UDP-N-acetylmuramoyl-tripeptide--D-alanyl-D-alanine ligase: AOLE_01450.
UDPMurNAc(oyl-L-Ala-D-gamma-Glu-L-Lys-D-Ala-D-Ala) <=> MurAc(oyl-L-Ala-D-gamma-Glu-L-Lys-D-Ala-D-Ala)-diphospho-undecaprenol. UDPMurNAc(oyl-L-Ala-D-gamma-Glu-L-Lys-D-Ala-D-Ala) + di-trans,poly-cis-Undecaprenyl phosphate <=> UMP + MurAc(oyl-L-Ala-D-gamma-Glu-L-Lys-D-Ala-D-Ala)-diphospho-undecaprenol (R05629, EC 2.7.8.13). Catalysed by phospho-N-acetylmuramoyl-pentapeptide-transferase: mraY.
MurAc(oyl-L-Ala-D-gamma-Glu-L-Lys-D-Ala-D-Ala)-diphospho-undecaprenol <=> Undecaprenyl-diphospho-N-acetylmuramoyl-(N-acetylglucosamine)-L-alanyl-gamma-D-glutamyl-L-lysyl-D-alanyl-D-alanine. MurAc(oyl-L-Ala-D-gamma-Glu-L-Lys-D-Ala-D-Ala)-diphospho-undecaprenol + UDP-N-acetyl-alpha-D-glucosamine <=> Undecaprenyl-diphospho-N-acetylmuramoyl-(N-acetylglucosamine)-L-alanyl-gamma-D-glutamyl-L-lysyl-D-alanyl-D-alanine + UDP (R05662, EC 2.4.1.227). Catalysed by UDP-N-acetylglucosamine--N-acetylmuramyl-(pentapeptide) pyrophosphoryl-undecaprenol N-acetylglucosamine transferase: murG.
XTP <=> Xanthosine 5'-phosphate. XTP + H2O <=> Xanthosine 5'-phosphate + Diphosphate (R02720, EC 3.6.1.66). Catalysed by XTP/dITP diphosphohydrolase: AOLE_17070.
Pantetheine <=> Pantetheine 4'-phosphate. ATP + Pantetheine <=> ADP + Pantetheine 4'-phosphate (R02971, EC 2.7.1.33). Catalysed by type III pantothenate kinase: AOLE_15695.
UDP-N-acetylmuramoyl-L-alanine <=> UDP-N-acetylmuramate. ATP + UDP-N-acetylmuramate + L-Alanine <=> ADP + Orthophosphate + UDP-N-acetylmuramoyl-L-alanine (R03193, EC 6.3.2.8). Catalysed by UDP-N-acetylmuramate--alanine ligase: murC (AOLE_00710).
2-Carboxy-2,5-dihydro-5-oxofuran-2-acetate <=> 3-Carboxy-cis,cis-muconate (R03307, EC 5.5.1.2). Catalysed by 3-carboxy-cis,cis-muconate cycloisomerase: AOLE_08405.
3-Carboxy-cis,cis-muconate <=> 3,4-Dihydroxybenzoate. 3,4-Dihydroxybenzoate + Oxygen <=> 3-Carboxy-cis,cis-muconate (R01631, EC 1.13.11.3). Catalysed by protocatechuate 3,4-dioxygenase, alpha subunit: AOLE_08430; protocatechuate 3,4-dioxygenase, beta subunit: AOLE_08425.
2-Carboxy-2,5-dihydro-5-oxofuran-2-acetate <=> 2-Oxo-2,3-dihydrofuran-5-acetate. 2-Carboxy-2,5-dihydro-5-oxofuran-2-acetate <=> 2-Oxo-2,3-dihydrofuran-5-acetate + CO2 (R03470, EC 4.1.1.44). Catalysed by 4-carboxymuconolactone decarboxylase: AOLE_05360, AOLE_08420.
3'-AMP <=> Adenosine. 3'-AMP + H2O <=> Adenosine + Orthophosphate (R01562, EC 3.1.3.6). Catalysed by 5'/3'-nucleotidase: AOLE_04990.
3'-UMP <=> Uridine. 3'-UMP + H2O <=> Uridine + Orthophosphate (R01877, EC 3.1.3.6). Catalysed by 5'/3'-nucleotidase: AOLE_04990.
Carbamate <=> Carbamoyl phosphate. ATP + Carbamate <=> ADP + Carbamoyl phosphate (R01395, EC 6.3.5.5). Catalysed by carbamoyl-phosphate synthase large subunit: AOLE_03805; carbamoyl-phosphate synthase small subunit: AOLE_03810.
L-Selenocysteine <=> L-Alanine + Hydrogen selenide. L-Selenocysteine + Reduced acceptor <=> Hydrogen selenide + L-Alanine + Acceptor (R03599, EC 4.4.1.16). Catalysed by cysteine desulfurase / selenocysteine lyase: AOLE_11655.
Linoleate <=> Phosphatidylcholine. Phosphatidylcholine + H2O <=> 1-Acyl-sn-glycero-3-phosphocholine + Linoleate (R07064, EC 3.1.1.4). Catalysed by phospholipase A1/A2: AOLE_08230.
Glutaminyl-tRNA <=> L-Glutamine. ATP + L-Glutamine + tRNA(Gln) <=> AMP + Diphosphate + Glutaminyl-tRNA (R03652, EC 6.1.1.18). Catalysed by glutaminyl-tRNA synthetase: AOLE_06630.
Aminoacetone <=> Methylglyoxal. Aminoacetone + H2O + Oxygen <=> Methylglyoxal + Ammonia + Hydrogen peroxide (R02529, EC 1.4.3.21). Catalysed by primary-amine oxidase: tynA.
Phylloquinone <=> Phylloquinol. Phylloquinone + NADH + H+ <=> Phylloquinol + NAD+ (R03816, EC 1.6.5.2). Catalysed by NAD(P)H dehydrogenase (quinone): AOLE_01425, AOLE_03345; NAD(P)H dehydrogenase (quinone): AOLE_02315, AOLE_03620, AOLE_15475, AOLE_18455; NAD(P)H dehydrogenase (quinone): AOLE_08950.
Glutaminyl-tRNA <=> L-Glutamyl-tRNA(Gln). Glutaminyl-tRNA + L-Glutamate + Orthophosphate + ADP <=> L-Glutamyl-tRNA(Gln) + L-Glutamine + ATP + H2O (R03905, EC 6.3.5.7). Catalysed by aspartyl-tRNA(Asn)/glutamyl-tRNA(Gln) amidotransferase subunit A: gatA (AOLE_03285); aspartyl-tRNA(Asn)/glutamyl-tRNA(Gln) amidotransferase subunit B: gatB (AOLE_03280); aspartyl-tRNA(Asn)/glutamyl-tRNA(Gln) amidotransferase subunit C: AOLE_03290.
3'-CMP <=> Cytidine. 3'-CMP + H2O <=> Cytidine + Orthophosphate (R02370, EC 3.1.3.6). Catalysed by 5'/3'-nucleotidase: AOLE_04990.
3-Hydroxyisovaleryl-CoA <=> 3-Methylcrotonyl-CoA. 3-Hydroxyisovaleryl-CoA <=> 3-Methylcrotonyl-CoA + H2O (R04137, EC 4.2.1.17). Catalysed by enoyl-CoA hydratase: AOLE_11925, AOLE_12910, AOLE_18800; 3-hydroxyacyl-CoA dehydrogenase / enoyl-CoA hydratase / 3-hydroxybutyryl-CoA epimerase: AOLE_02960; 3-hydroxyacyl-CoA dehydrogenase / enoyl-CoA hydratase / 3-hydroxybutyryl-CoA epimerase / enoyl-CoA isomerase: fadB.
2-Aminoethylphosphonate <=> Phosphonoacetaldehyde. 2-Aminoethylphosphonate + Pyruvate <=> Phosphonoacetaldehyde + L-Alanine (R04152, EC 2.6.1.37). Catalysed by 2-aminoethylphosphonate-pyruvate transaminase: AOLE_11990.
(2S,3S)-3-Hydroxy-2-methylbutanoyl-CoA <=> 2-Methylacetoacetyl-CoA. (2S,3S)-3-Hydroxy-2-methylbutanoyl-CoA + NAD+ <=> 2-Methylacetoacetyl-CoA + NADH + H+ (R04203, EC 1.1.1.35). Catalysed by 3-hydroxyacyl-CoA dehydrogenase / enoyl-CoA hydratase / 3-hydroxybutyryl-CoA epimerase: AOLE_02960; 3-hydroxyacyl-CoA dehydrogenase / enoyl-CoA hydratase / 3-hydroxybutyryl-CoA epimerase / enoyl-CoA isomerase: fadB.
(2S,3S)-3-Hydroxy-2-methylbutanoyl-CoA <=> 2-Methylbut-2-enoyl-CoA. (2S,3S)-3-Hydroxy-2-methylbutanoyl-CoA <=> 2-Methylbut-2-enoyl-CoA + H2O (R04204, EC 4.2.1.17). Catalysed by enoyl-CoA hydratase: AOLE_11925, AOLE_12910, AOLE_18800; 3-hydroxyacyl-CoA dehydrogenase / enoyl-CoA hydratase / 3-hydroxybutyryl-CoA epimerase: AOLE_02960; 3-hydroxyacyl-CoA dehydrogenase / enoyl-CoA hydratase / 3-hydroxybutyryl-CoA epimerase / enoyl-CoA isomerase: fadB.
2-Methylbut-2-enoyl-CoA <=> (S)-2-Methylbutanoyl-CoA. (S)-2-Methylbutanoyl-CoA + Acceptor <=> 2-Methylbut-2-enoyl-CoA + Reduced acceptor (R03172, EC 1.3.8.1, 1.3.8.7). Catalysed by butyryl-CoA dehydrogenase: AOLE_18805; acyl-CoA dehydrogenase: AOLE_02410, AOLE_08485, AOLE_10545, AOLE_13760.
O-1-Alk-1-enyl-2-acyl-sn-glycero-3-phosphoethanolamine <=> 1-Alkenyl-2-acylglycerol. O-1-Alk-1-enyl-2-acyl-sn-glycero-3-phosphoethanolamine + H2O <=> 1-Alkenyl-2-acylglycerol + Ethanolamine phosphate (R07381, EC 3.1.4.3). Catalysed by phospholipase C: AOLE_06960, AOLE_19185.
Phenylpropanoate <=> cis-3-(Carboxy-ethyl)-3,5-cyclo-hexadiene-1,2-diol. Phenylpropanoate + Oxygen + NADH + H+ <=> cis-3-(Carboxy-ethyl)-3,5-cyclo-hexadiene-1,2-diol + NAD+ (R06782, EC 1.14.12.19). Catalysed by 3-phenylpropionate/trans-cinnamate dioxygenase ferredoxin reductase component: AOLE_14590; 3-phenylpropionate/trans-cinnamate dioxygenase ferredoxin component: AOLE_06115.
L-Selenocystathionine <=> Selenohomocysteine. L-Selenocystathionine + H2O <=> Selenohomocysteine + Ammonia + Pyruvate (R04941, EC 4.4.1.13). Catalysed by cysteine-S-conjugate beta-lyase: AOLE_02075.
Selenohomocysteine <=> L-Selenomethionine. Selenohomocysteine + 5-Methyltetrahydropteroyltri-L-glutamate <=> L-Selenomethionine + Tetrahydropteroyltri-L-glutamate (R09365, EC 2.1.1.13, 2.1.1.14). Catalysed by 5-methyltetrahydrofolate--homocysteine methyltransferase: metH; 5-methyltetrahydropteroyltriglutamate--homocysteine methyltransferase: AOLE_16070.
L-Selenomethionine <=> Selenomethionyl-tRNA(Met). ATP + L-Selenomethionine + tRNA(Met) <=> AMP + Diphosphate + Selenomethionyl-tRNA(Met) (R04773, EC 6.1.1.10). Catalysed by methionyl-tRNA synthetase: metG (AOLE_15780).
Guanosine 3'-phosphate <=> Guanosine. Guanosine 3'-phosphate + H2O <=> Guanosine + Orthophosphate (R02148, EC 3.1.3.6). Catalysed by 5'/3'-nucleotidase: AOLE_04990.
trans-3-Chloroallyl aldehyde <=> trans-3-Chloro-2-propene-1-ol. trans-3-Chloro-2-propene-1-ol + NAD+ <=> trans-3-Chloroallyl aldehyde + NADH + H+ (R05233, EC 1.1.1.1). Catalysed by alcohol dehydrogenase: AOLE_03630, AOLE_06970; S-(hydroxymethyl)glutathione dehydrogenase / alcohol dehydrogenase: AOLE_09790; alcohol dehydrogenase: AOLE_06670.
cis-3-Chloroallyl aldehyde <=> cis-3-Chloro-2-propene-1-ol. cis-3-Chloro-2-propene-1-ol + NAD+ <=> cis-3-Chloroallyl aldehyde + NADH + H+ (R05234, EC 1.1.1.1). Catalysed by alcohol dehydrogenase: AOLE_03630, AOLE_06970; S-(hydroxymethyl)glutathione dehydrogenase / alcohol dehydrogenase: AOLE_09790; alcohol dehydrogenase: AOLE_06670.
Adipyl-CoA <=> 5-Carboxy-2-pentenoyl-CoA. Adipyl-CoA + FAD <=> 5-Carboxy-2-pentenoyl-CoA + FADH2 (R06943, EC 1.3.99.-). Catalysed by acyl-CoA dehydrogenase: AOLE_11920, AOLE_11975.
cis-2-Chloro-4-carboxymethylenebut-2-en-1,4-olide <=> 2-Chloromaleylacetate. cis-2-Chloro-4-carboxymethylenebut-2-en-1,4-olide + H2O <=> 2-Chloromaleylacetate (R05511, EC 3.1.1.45). Catalysed by carboxymethylenebutenolidase: AOLE_10010.
4-Chlorophenol <=> 4-Chlorocatechol. 4-Chlorophenol + Oxygen + NADPH + H+ <=> 4-Chlorocatechol + NADP+ + H2O (R05441, EC 1.14.13.20). Catalysed by 2,4-dichlorophenol 6-monooxygenase: AOLE_13995.
D-Galactarate <=> 5-Dehydro-4-deoxy-D-glucarate. D-Galactarate <=> 5-Dehydro-4-deoxy-D-glucarate + H2O (R05608, EC 4.2.1.42). Catalysed by galactarate dehydratase: AOLE_13810.
(R,R)-Tartaric acid <=> 2-Hydroxy-3-oxosuccinate. (R,R)-Tartaric acid + NAD+ <=> 2-Hydroxy-3-oxosuccinate + NADH + H+ (R06180, EC 1.1.1.93). Catalysed by tartrate dehydrogenase/decarboxylase / D-malate dehydrogenase: AOLE_15445.
1-(1-Alkenyl)-sn-glycero-3-phosphoethanolamine <=> O-1-Alk-1-enyl-2-acyl-sn-glycero-3-phosphoethanolamine. O-1-Alk-1-enyl-2-acyl-sn-glycero-3-phosphoethanolamine + H2O <=> 1-(1-Alkenyl)-sn-glycero-3-phosphoethanolamine + Carboxylate (R07379, EC 3.1.1.4). Catalysed by phospholipase A1/A2: AOLE_08230.
2-Fluorobenzoate <=> 2-Fluorocyclohexadiene-cis,cis-1,2-diol-1-carboxylate. 2-Fluorobenzoate + NADH + H+ + Oxygen <=> 2-Fluorocyclohexadiene-cis,cis-1,2-diol-1-carboxylate + NAD+ (R08100, EC 1.14.12.10). Catalysed by benzoate/toluate 1,2-dioxygenase subunit alpha: AOLE_13335; benzoate/toluate 1,2-dioxygenase subunit beta: AOLE_13340; benzoate/toluate 1,2-dioxygenase reductase component: AOLE_13345.
3-Fluorobenzoate <=> 5-Fluorocyclohexadiene-cis,cis-1,2-diol-1-carboxylate. 3-Fluorobenzoate + NADH + H+ + Oxygen <=> 5-Fluorocyclohexadiene-cis,cis-1,2-diol-1-carboxylate + NAD+ (R08109, EC 1.14.12.10). Catalysed by benzoate/toluate 1,2-dioxygenase subunit alpha: AOLE_13335; benzoate/toluate 1,2-dioxygenase subunit beta: AOLE_13340; benzoate/toluate 1,2-dioxygenase reductase component: AOLE_13345.
5-Fluorocyclohexadiene-cis,cis-1,2-diol-1-carboxylate <=> 4-Fluorocatechol. 5-Fluorocyclohexadiene-cis,cis-1,2-diol-1-carboxylate + NAD+ <=> 4-Fluorocatechol + NADH + CO2 + H+ (R08112, EC 1.3.1.25). Catalysed by dihydroxycyclohexadiene carboxylate dehydrogenase: benD.
4-Fluorocatechol <=> 3-Fluoro-cis,cis-muconate. 4-Fluorocatechol + Oxygen <=> 3-Fluoro-cis,cis-muconate (R08115, EC 1.13.11.1). Catalysed by catechol 1,2-dioxygenase: AOLE_08615.
3-Fluoro-cis,cis-muconate <=> 4-Fluoromuconolactone (R08116, EC 5.5.1.1). Catalysed by muconate cycloisomerase: AOLE_08625.
4-Fluoromuconolactone <=> 2-Maleylacetate. 4-Fluoromuconolactone + H2O <=> 2-Maleylacetate + Hydrofluoric acid (R08121, EC 3.1.1.45). Catalysed by carboxymethylenebutenolidase: AOLE_10010.
4-Fluorobenzoate <=> 4-Fluorocyclohexadiene-cis,cis-1,2-diol-1-carboxylate. 4-Fluorobenzoate + NADH + H+ + Oxygen <=> 4-Fluorocyclohexadiene-cis,cis-1,2-diol-1-carboxylate + NAD+ (R08110, EC 1.14.12.10). Catalysed by benzoate/toluate 1,2-dioxygenase subunit alpha: AOLE_13335; benzoate/toluate 1,2-dioxygenase subunit beta: AOLE_13340; benzoate/toluate 1,2-dioxygenase reductase component: AOLE_13345.
4-Fluorocyclohexadiene-cis,cis-1,2-diol-1-carboxylate <=> 4-Fluorocatechol. 4-Fluorocyclohexadiene-cis,cis-1,2-diol-1-carboxylate + NAD+ <=> 4-Fluorocatechol + NADH + CO2 + H+ (R08113, EC 1.3.1.25). Catalysed by dihydroxycyclohexadiene carboxylate dehydrogenase: benD.
FADH2 <=> FAD. FADH2 + NAD+ <=> FAD + NADH + H+ (R09748, EC 1.5.1.36). Catalysed by 4-hydroxyphenylacetate 3-hydroxylase, reductase component: AOLE_08560.
Reduced riboflavin <=> Riboflavin. Reduced riboflavin + NAD+ <=> Riboflavin + NADH + H+ (R09750, EC 1.5.1.36). Catalysed by 4-hydroxyphenylacetate 3-hydroxylase, reductase component: AOLE_08560.
L-Allothreonine <=> L-2-Amino-3-oxobutanoic acid. L-Allothreonine + NADP+ <=> L-2-Amino-3-oxobutanoic acid + NADPH + H+ (R10851, EC 1.1.1.381). Catalysed by 3-hydroxy acid dehydrogenase / malonic semialdehyde reductase: AOLE_04595.
(S)-2-Aminobutanoate <=> 2-Oxobutanoate. (S)-2-Aminobutanoate + 2-Oxoglutarate <=> 2-Oxobutanoate + L-Glutamate (R10991, EC 2.6.1.42). Catalysed by branched-chain amino acid aminotransferase: AOLE_02705.
(S)-2-Aminobutanoate <=> gamma-L-Glutamyl-L-2-aminobutyrate. ATP + L-Glutamate + (S)-2-Aminobutanoate <=> ADP + Orthophosphate + gamma-L-Glutamyl-L-2-aminobutyrate (R10993, EC 6.3.2.2). Catalysed by glutamate---cysteine ligase: AOLE_00555.
gamma-L-Glutamyl-L-2-aminobutyrate <=> Ophthalmate. ATP + gamma-L-Glutamyl-L-2-aminobutyrate + Glycine <=> ADP + Orthophosphate + Ophthalmate (R10994, EC 6.3.2.3). Catalysed by glutathione synthase: AOLE_00700.
H. pylori KDO2-lipid IVA <=> Stearoyl-KDO2-lipid IVA. Octadecanoyl-[acyl-carrier protein] + H. pylori KDO2-lipid IVA <=> Stearoyl-KDO2-lipid IVA + Acyl-carrier protein (R12193, EC 2.3.1.-). Catalysed by Kdo2-lipid IVA lauroyltransferase/acyltransferase: AOLE_04275, AOLE_13205, AOLE_17270.
D-Cysteate <=> Pyruvate. D-Cysteate + H2O <=> Pyruvate + HSO3- + Ammonia (R13759). Catalysed by L-cysteate sulfo-lyase: AOLE_12720.
Acyl-[acyl-carrier protein] + Malonyl-[acyl-carrier protein] <=> 3-Oxoacyl-[acyl-carrier protein] + CO2 + Acyl-carrier protein (R02768, EC 2.3.1.179, 2.3.1.41). Catalysed by 3-oxoacyl-[acyl-carrier-protein] synthase I: AOLE_15395, AOLE_16820; 3-oxoacyl-[acyl-carrier-protein] synthase II: AOLE_16805.

Other genes on the map
AOLE_08180: hypothetical protein [K00424; EC 7.1.1.7]
AOLE_02830: stearoyl-CoA desaturase [K00507; EC 1.14.19.1]
AOLE_06035: delta-9 desaturase [K00507; EC 1.14.19.1]
AOLE_18600: F0F1 ATP synthase subunit A [K02108]
AOLE_18585: F0F1 ATP synthase subunit B [K02109]
AOLE_18590: ATP synthase F0, C subunit [K02110]
AOLE_18575: F0F1 ATP synthase subunit alpha [K02111; EC 7.1.2.2, 7.2.2.1]
AOLE_18565: F0F1 ATP synthase subunit beta [K02112; EC 7.1.2.2, 7.2.2.1]
AOLE_18580: F0F1 ATP synthase subunit delta [K02113]
atpC (AOLE_18560): F0F1 ATP synthase subunit epsilon [K02114]
AOLE_18570: F0F1 ATP synthase subunit gamma [K02115]
AOLE_06315: cytochrome o ubiquinol oxidase subunit III [K02299]
AOLE_06310: cytochrome o ubiquinol oxidase subunit IV [K02300]
AOLE_01440: Penicillin binding protein transpeptidase domain protein [K03587; EC 3.4.16.4]
AOLE_14395: monofunctional biosynthetic peptidoglycan transglycosylase [K03814; EC 2.4.99.28]
AOLE_13720: Vanillate O-demethylase oxygenase subunit(4-hydroxy-3-methoxybenzoate demethylase) [K03862; EC 1.14.13.82]
AOLE_13725: vanillate O-demethylase oxidoreductase [K03863]
AOLE_04740: NADH dehydrogenase [K03885; EC 1.6.5.9]
AOLE_08830: NADH dehydrogenase, FAD-containing subunit [K03885; EC 1.6.5.9]
AOLE_05610: penicillin-binding protein 1B [K05365; EC 2.4.99.28, 3.4.16.4]
AOLE_01470: putative penicillin binding protein (PonA) [K05366; EC 2.4.99.28, 3.4.16.4]
AOLE_14240: penicillin-binding protein 2 [K05515; EC 3.4.16.4]
AOLE_04745: D-alanyl-D-alanine carboxypeptidase [K07258; EC 3.4.16.4]
D-ala-D-ala-carboxypeptidase (AOLE_04975): penicillin-binding protein 5 [K07258; EC 3.4.16.4]
AOLE_04860: Linoleoyl-CoA desaturase(Delta(6)-desaturase) [K22769; EC 1.14.19.-]
AOLE_05940: fatty acid desaturase [K22769; EC 1.14.19.-]
AOLE_19200: fatty acid desaturase [K22769; EC 1.14.19.-]
AOLE_04855: flavodoxin reductase (ferredoxin-NADPH reductase) family protein 1 [K22770]
AOLE_19205: flavodoxin reductase (ferredoxin-NADPH reductase) family protein 1 [K22770]

Modules complete in this genome
Valine/isoleucine biosynthesis, pyruvate => valine / 2-oxobutanoate => isoleucine (M00019)
Serine biosynthesis, glycerate-3P => serine (M00020)
Cysteine biosynthesis, serine => cysteine (M00021)
Shikimate pathway, phosphoenolpyruvate + erythrose-4P => chorismate (M00022)
Tryptophan biosynthesis, chorismate => tryptophan (M00023)
Phenylalanine biosynthesis, chorismate => phenylpyruvate => phenylalanine (M00024)
Tetrahydrofolate biosynthesis, GTP => THF (M00126)
Histidine biosynthesis, PRPP => histidine (M00026)
Ornithine biosynthesis, glutamate => ornithine (M00028)
De novo purine biosynthesis, PRPP + glutamine => IMP (M00048)
Adenine ribonucleotide biosynthesis, IMP => ADP,ATP (M00049)
Guanine ribonucleotide biosynthesis, IMP => GDP,GTP (M00050)
Pyrimidine ribonucleotide biosynthesis, UMP => UDP/UTP,CDP/CTP (M00052)
Deoxyribonucleotide biosynthesis, ADP/GDP/CDP/UDP => dATP/dGTP/dCTP/dUTP (M00053)
Tyrosine biosynthesis, chorismate => arogenate => tyrosine (M00040)
beta-Oxidation, acyl-CoA synthesis (M00086)
CMP-KDO biosynthesis, ribulose-5P => CMP-KDO (M00063)
Cytochrome bd ubiquinol oxidase (M00153)
Histidine degradation, histidine => N-formiminoglutamate => glutamate (M00045)
NADH:quinone oxidoreductase, prokaryotes (M00144)
Succinate dehydrogenase, prokaryotes (M00149)
Citrate cycle, first carbon oxidation, oxaloacetate => 2-oxoglutarate (M00010)
Citrate cycle, second carbon oxidation, 2-oxoglutarate => oxaloacetate (M00011)
Glyoxylate cycle (M00012)
Gluconeogenesis, oxaloacetate => fructose-6P (M00003)
PRPP biosynthesis, ribose-5P => PRPP (M00005)
Glutathione biosynthesis, glutamate => glutathione (M00118)
Pentose phosphate pathway, non-oxidative phase, fructose-6P => ribose-5P (M00007)
Citrate cycle (TCA cycle, Krebs cycle) (M00009)
Proline biosynthesis, glutamate => proline (M00015)
Lysine biosynthesis, succinyl-DAP pathway, aspartate => lysine (M00016)
Threonine biosynthesis, aspartate => homoserine => threonine (M00018)
Coenzyme A biosynthesis, pantothenate => CoA (M00120)
Heme biosynthesis, plants and bacteria, glutamate => heme (M00121)
Biotin biosynthesis, pimeloyl-ACP/CoA => biotin (M00123)
Purine degradation, xanthine => urea (M00546)
Benzene degradation, benzene => catechol (M00548)
Betaine biosynthesis, choline => betaine (M00555)
Cytochrome o ubiquinol oxidase (M00417)
Benzoate degradation, benzoate => catechol / methylbenzoate => methylcatechol (M00551)
Anthranilate degradation, anthranilate => catechol (M00637)
Catechol ortho-cleavage, catechol => 3-oxoadipate (M00568)
Isoleucine biosynthesis, threonine => 2-oxobutanoate => isoleucine (M00570)
Pimeloyl-ACP biosynthesis, BioC-BioH pathway, malonyl-ACP => pimeloyl-ACP (M00572)
F-type ATPase, prokaryotes and chloroplasts (M00157)
Phosphate acetyltransferase-acetate kinase pathway, acetyl-CoA => acetate (M00579)
Leucine biosynthesis, 2-oxoisovalerate => 2-oxoisocaproate (M00432)
Fatty acid biosynthesis, elongation (M00083)
CAM (Crassulacean acid metabolism), dark (M00168)
Pyruvate oxidation, pyruvate => acetyl-CoA (M00307)
beta-Oxidation (M00087)
Phosphatidylethanolamine (PE) biosynthesis, PA => PS => PE (M00093)
Arginine biosynthesis, ornithine => arginine (M00844)
Siroheme biosynthesis, glutamyl-tRNA => siroheme (M00846)
Arginine succinyltransferase pathway, arginine => glutamate (M00879)
Lipoic acid biosynthesis, plants and bacteria, octanoyl-ACP => dihydrolipoyl-E2/H (M00881)
Pyrimidine deoxyribonucleotide biosynthesis, UDP => dTTP (M00938)
Hydroxyproline degradation, trans-4-hydroxy-L-proline => 2-oxoglutarate (M00948)
Proline degradation, proline => glutamate (M00970)
Guanine ribonucleotide degradation, GMP => Urate (M00959)
UDP-GlcNAc biosynthesis, prokaryotes, Fru-6P => UDP-GlcNAc (M00909)
Adenine ribonucleotide degradation, AMP => Urate (M00958)
Thiamine salvage pathway, HMP/HET => TMP (M00899)
UDP-MurNAc biosynthesis, Fru-6P => UDP-MurNAc (M00995)
PreQ1 biosynthesis, GTP => 7-Aminomethyl-7-deazaguanine (M00988)
UDP-MurNAc biosynthesis, anhMurNAc => UDP-MurNAc (M00996)
Methylcitrate cycle (M00982)

Related pathways
Glycolysis / Gluconeogenesis; Citrate cycle (TCA cycle); Pentose phosphate pathway; Pentose and glucuronate interconversions; Fructose and mannose metabolism; Galactose metabolism; Ascorbate and aldarate metabolism; Fatty acid biosynthesis; Fatty acid degradation; Mycolic acid biosynthesis; Ubiquinone and other terpenoid-quinone biosynthesis; Oxidative phosphorylation; Arginine biosynthesis; Purine metabolism; Pyrimidine metabolism; Alanine, aspartate and glutamate metabolism; Glycine, serine and threonine metabolism; Monobactam biosynthesis; Cysteine and methionine metabolism; Valine, leucine and isoleucine degradation; Valine, leucine and isoleucine biosynthesis; Lysine biosynthesis; Lysine degradation; Arginine and proline metabolism; Carbapenem biosynthesis; Histidine metabolism; Tyrosine metabolism; Phenylalanine metabolism; Chlorocyclohexane and chlorobenzene degradation; Benzoate degradation; Fluorobenzoate degradation; Tryptophan metabolism; Phenylalanine, tyrosine and tryptophan biosynthesis; Novobiocin biosynthesis; beta-Alanine metabolism; Taurine and hypotaurine metabolism; Phosphonate and phosphinate metabolism; Selenocompound metabolism; Cyanoamino acid metabolism; D-Amino acid metabolism; Glutathione metabolism; Starch and sucrose metabolism; Amino sugar and nucleotide sugar metabolism; Streptomycin biosynthesis; Lipopolysaccharide biosynthesis; O-Antigen nucleotide sugar biosynthesis; Exopolysaccharide biosynthesis; Peptidoglycan biosynthesis; Teichoic acid biosynthesis; Glycerolipid metabolism; Inositol phosphate metabolism; Glycerophospholipid metabolism; Ether lipid metabolism; alpha-Linolenic acid metabolism; Pyruvate metabolism; Dioxin degradation; Xylene degradation; Toluene degradation; Polycyclic aromatic hydrocarbon degradation; Chloroalkane and chloroalkene degradation; Naphthalene degradation; Aminobenzoate degradation; Glyoxylate and dicarboxylate metabolism; Nitrotoluene degradation; Propanoate metabolism; Styrene degradation; Butanoate metabolism; C5-Branched dibasic acid metabolism; One carbon pool by folate; Methane metabolism; Carbon fixation by Calvin cycle; Other carbon fixation pathways; Thiamine metabolism; Riboflavin metabolism; Vitamin B6 metabolism; Nicotinate and nicotinamide metabolism; Pantothenate and CoA biosynthesis; Biotin metabolism; Lipoic acid metabolism; Folate biosynthesis; Atrazine degradation; Porphyrin metabolism; Terpenoid backbone biosynthesis; Pinene, camphor and geraniol degradation; Nitrogen metabolism; Sulfur metabolism; Caprolactam degradation; Biosynthesis of various alkaloids; Biosynthesis of various other secondary metabolites; Biosynthesis of various antibiotics; Biosynthesis of various plant secondary metabolites; Biosynthesis of unsaturated fatty acids; Biosynthesis of siderophore group nonribosomal peptides
